One subsystem of AGORA2 Streptococcus agalactiae GB00115, a genome-scale metabolic model of Streptococcus agalactiae GB00115, version 2.01: 10 reactions and 17 genes.

- Adenylyl-[ThiS protein] + S-sulfanylcysteine-[IscS protein] + NADPH ⇌ AMP + HS-[IscS protein] + NADP+ + Thiocarboxy-[ThiS protein] in the cytosol. tRNA uracil 4-sulfurtransferase, encoded by 1154903.3.1915_21.peg.
- ATP + L-cysteine + 1-deoxy-D-xylulose 5-phosphate + L-tyrosine → 4-Hydroxy-benzyl alcohol + 4-Methyl-5-(2-phosphoethyl)-thiazole + L-alanine + AMP + CO2 + H2O + H+ + Diphosphate in the cytosol. thiazole phosphate synthesis, encoded by unknown genes and (SAG0312_RS118215 or WP_000863502.1 or WP_000173347.1 or WP_000639603.1) and unknown gene. MetaNetX MNXR69971.
- 2-Methyl-4-amino-5-hydroxymethylpyrimidine diphosphate + 4-Methyl-5-(2-phosphoethyl)-thiazole + H+ → Diphosphate + Thiamin monophosphate in the cytosol. thiamine-phosphate diphosphorylase (EC 2.5.1.3), encoded by SAG0312_RS114105. MetaNetX MNXR55960.
- ATP + Thiamin monophosphate → ADP + Thiamine diphosphate in the cytosol. thiamine-phosphate kinase (EC 2.7.4.16), encoded by WP_000241524.1 or SAG0312_RS110995.
- 2-Methyl-4-amino-5-hydroxymethylpyrimidine diphosphate + 4-Methyl-5-[2-(phosphonooxy)ethyl]-1,3-thiazole-2-carboxylate + 2 H+ ⇌ CO2 + Diphosphate + Thiamin monophosphate in the cytosol. Thiamine-phosphate diphosphorylase, encoded by 1154903.3.1213_5.peg.
- ATP + Thiamin → AMP + H+ + Thiamine diphosphate in the cytosol. Thiamin Pyrophosphokinase (Ec 2.7.6.2), encoded by SAG0312_RS114750. KEGG R00619; MetaNetX MNXR104886.
- H2O + Thiamin → 4-Amino-5-hydroxymethyl-2-methylpyrimidine + 4-Methyl-5-(2-hydroxyethyl)-thiazole + H+ in the cytosol. thiaminase (EC 3.5.99.2), encoded by SAG0312_RS0110305 or (SAG0312_RS114305 or WP_001263963.1). MetaNetX MNXR5106.
- 4-Amino-5-hydroxymethyl-2-methylpyrimidine + ATP → 4-Amino-2-methyl-5-phosphomethylpyrimidine + ADP + H+ in the cytosol. hydroxymethylpyrimidine kinase (ATP) (EC 2.7.1.49), encoded by SAG0312_RS114115. MetaNetX MNXR2985.
- 4-Amino-2-methyl-5-phosphomethylpyrimidine + ATP → 2-Methyl-4-amino-5-hydroxymethylpyrimidine diphosphate + ADP in the cytosol. phosphomethylpyrimidine kinase (EC 2.7.4.7), encoded by 1154903.3.1211_18.peg. MetaNetX MNXR69768.
- 4-Methyl-5-(2-hydroxyethyl)-thiazole + ATP → 4-Methyl-5-(2-phosphoethyl)-thiazole + ADP + H+ in the cytosol. hydroxyethylthiazole kinase (EC 2.7.1.50), encoded by WP_000280416.1 or SAG0312_RS114110. MetaNetX MNXR2946.

Genes: WP_000280416.1, SAG0312_RS114110, SAG0312_RS114115, 1154903.3.1211_18.peg, 1154903.3.1915_21.peg, SAG0312_RS118215, WP_000863502.1, WP_000173347.1, WP_000639603.1, SAG0312_RS114750, SAG0312_RS0110305, SAG0312_RS114305, WP_001263963.1, WP_000241524.1, SAG0312_RS110995, SAG0312_RS114105, 1154903.3.1213_5.peg

Subsystem: Thiamine metabolism